AGORA2 Escherichia coli KTE80: Urea cycle
Organism: Escherichia coli KTE80
9 reactions and 17 genes.

reaction | equation | compartment | EC | gene rule | PMID
ACGS: N-acetylglutamate synthase | Acetyl-CoA + L-glutamate → N-acetyl-L-glutamate(2-) + CoA + H+ | cytosol | 2.3.1.1 | 1182687.3.3039_1.peg | -
ACODAr: Acetylornithine deacetylase, reversible | N(2)-acetyl-L-ornithine + H2O ⇌ Acetate + Ornithine | cytosol | 3.5.1.14, 3.5.1.16 | 1182687.3.1470_14.peg or 1182687.3.1896_10.peg or 1182687.3.2871_14.peg or 1182687.3.3718_8.peg | -
GLYAMDTRc: Glycine Amidinotransferase, Cytosolic | L-arginine + Glycine ⇌ guanidinoacetic acid + Ornithine | cytosol | 2.1.4.1 | A1UW_RS02560 or A1UW_RS18065 or A1UW_RS06815 or A1UW_RS09785 | -
OCBT: ornithine carbamoyltransferase | Carbamoyl phosphate + Ornithine ⇌ L-citrulline + H+ + phosphate | cytosol | 2.1.3.3 | 1182687.3.4805_21.peg | -
ORNDC: Ornithine Decarboxylase | H+ + Ornithine → CO2 + Putrescine | cytosol | 4.1.1.17 | (WP_000839789.1 or A1UW_RS15485) or (A1UW_RS16230 or WP_001120720.1) | -
SPMS: Spermidine Synthase | S-Adenosylmethioninamine + Putrescine → 5-Methylthioadenosine + H+ + Spermidine | cytosol | 2.5.1.16 | A1UW_RS06275 | -
AGPR: N-acetyl-g-glutamyl-phosphate reductase | 2-acetamido-5-oxopentanoate + NADP+ + phosphate ⇌ N-acetyl-L-gamma-glutamyl phosphate(3-) + H+ + NADPH | cytosol | 1.2.1.38 | 1182687.3.4446_5.peg | -
G5SADs: L-Glutamate 5-Semialdehyde Dehydratase (Spontaneous) | L-Glutamate 5-semialdehyde → 1-Pyrroline-5-carboxylate + H2O + H+ | cytosol | - | - | -
r0156: L-Glutamine:Pyruvate Aminotransferase | L-glutamine + Pyruvate → 2-oxoglutaramate + L-alanine | cytosol | 2.6.1.15 | WP_000069243.1 | -

Genes: 1182687.3.3039_1.peg, 1182687.3.1470_14.peg, 1182687.3.1896_10.peg, 1182687.3.2871_14.peg, 1182687.3.3718_8.peg, 1182687.3.4446_5.peg, A1UW_RS02560, A1UW_RS18065, A1UW_RS06815, A1UW_RS09785, 1182687.3.4805_21.peg, WP_000839789.1, A1UW_RS15485, A1UW_RS16230, WP_001120720.1, A1UW_RS06275, WP_000069243.1